One subsystem of PlantCoreMetabolism v2.0.0 (sshameer/Sorghum), a genome-scale metabolic model of an organism or community that the file does not name: 3 reactions.

reaction | equation | compartment | EC | gene rule | PMID
HOMOSERKIN-RXN:Homoserine kinase | 0.1 aATP + HOMO-SER + 0.9 ATP → O-PHOSPHO-L-HOMOSERINE + 0.9 H+ + 0.2 aADP + 0.8 ADP | plastid | 2.7.1.39 | - | -
CYSPH-RXN:NIL | O-PHOSPHO-L-HOMOSERINE + L-Cysteine → L-CYSTATHIONINE + Pi | plastid | 2.5.1.- | - | -
CYSTATHIONINE-BETA-LYASE-RXN:Cystathionine β-lyase | H2O + L-CYSTATHIONINE → NH3 + HOMO-CYS + Pyruvate | plastid | 4.4.1.8 | - | -

Subsystem: methioninebiosynthesisII